L-asparagine biosynthesis III (tRNA-dependent) in an organism or community that the file does not name
Subsystem of filtered-Reactions.tbl (DriesClose/Validation-PaRMMoSaHN), a genome-scale metabolic model of an organism or community that the file does not name. It holds 5 reactions and 7 genes.

reaction | equation | compartment | EC | gene rule | PMID
rxn00189_c0: L-Glutamine amidohydrolase | H2O + L-Glutamine => L-Glutamate + NH3 | cytosol | 3.5.1.38, 3.5.1.2 | MAHDIM_06835 and MAHDIM_08320 | -
rxn01153_c0: D-Glutamine amidohydrolase | H2O + D-Glutamine => NH3 + D-Glutamate | cytosol | 3.5.1.38, 3.5.1.2 | MAHDIM_06835 and MAHDIM_08320 | -
rxn06936_c0: L-Aspartate:tRNA(Asp) ligase (AMP-forming) | ATP + L-Aspartate + tRNA(Asp) <=> PPi + H+ + AMP + L-Aspartyl-tRNA(Asp) | cytosol | 6.1.1.23 | MAHDIM_10400 or MAHDIM_11330 | -
rxn06433_c0: L-Aspartate:tRNAAsn ligase (AMP-forming) | ATP + L-Aspartate + tRNA(Asn) => PPi + H+ + AMP + Asp-tRNA(Asn) | cytosol | 6.1.1.23 | MAHDIM_10400 or MAHDIM_11330 | -
rxn90115_c0: asparaginyl-tRNA synthase (glutamine-hydrolysing) | 2 H2O + ATP + L-Glutamine + Asp-tRNA(Asn) => Phosphate + 2 H+ + ADP + L-Glutamate + L-Asparagine + tRNA(Asn) | cytosol | 6.3.5.6 | (MAHDIM_01415 or MAHDIM_01435) and MAHDIM_01425 | -